guanosine nucleotides degradation II in an organism or community that the file does not name
Subsystem of gapseq_com (YunliEricHsieh/IMIC), a genome-scale metabolic model of an organism or community that the file does not name. It holds 15 reactions and 24 genes.
The model file names no subsystems; reactions are grouped by the subsystem or pathway that their identifiers have in BiGG, VMH, KEGG or MetaCyc, so a group may be only a fragment of its pathway.

reaction | equation | compartment | EC | gene rule | PMID
Adenosine 5'-monophosphate phosphohydrolase | AMP-c0 + H2O-c0 → Adenosine-c0 + Phosphate-c0 | c 8 | - | HLX50_10950 | -
Cytidine-5'-monophosphate phosphohydrolase | CMP-c0 + H2O-c0 → Cytidine-c0 + Phosphate-c0 | c 8 | - | HLX50_22350 | -
Uridine 5'-monophosphate phosphohydrolase | UMP-c0 + H2O-c0 → Uridine-c0 + Phosphate-c0 | c 8 | - | HLX50_04650 | -
Inosine 5'-monophosphate phosphohydrolase | IMP-c0 + H2O-c0 → Inosine-c0 + Phosphate-c0 | c 8 | - | HLX50_09600 or HLX50_20965 | -
Guanosine 5'-monophosphate phosphohydrolase | GMP-c0 + H2O-c0 → Guanosine-c0 + Phosphate-c0 | c 8 | - | HLX50_15205 and HLX50_21835 | -
Thymidylate 5'-phosphohydrolase | dTMP-c0 + H2O-c0 → Thymidine-c0 + Phosphate-c0 | c 8 | - | HLX50_06855 | -
2'-Deoxycytidine 5'-monophosphate phosphohydrolase | dCMP-c0 + H2O-c0 → Deoxycytidine-c0 + Phosphate-c0 | c 8 | - | HLX50_08465 or HLX50_19205 | -
2'-Deoxyguanosine 5'-monophosphate phosphohydrolase | dGMP-c0 + H2O-c0 → Deoxyguanosine-c0 + Phosphate-c0 | c 8 | - | - | -
2'-Deoxyadenosine 5'-monophosphate phosphohydrolase | dAMP-c0 + H2O-c0 → Deoxyadenosine-c0 + Phosphate-c0 | c 8 | - | HLX50_01015 | -
2'-Deoxyuridine 5'-monophosphate phosphohydrolase | dUMP-c0 + H2O-c0 → Deoxyuridine-c0 + Phosphate-c0 | c 8 | - | HLX50_10805 | -
Nicotinamide ribonucleotide phosphohydrolase | Nicotinamide ribonucleotide-c0 + H2O-c0 → N-Ribosylnicotinamide-c0 + Phosphate-c0 | c 8 | - | HLX50_02015 or HLX50_23655 | -
Xanthosine 5'-phosphate phosphohydrolase | XMP-c0 + H2O-c0 → Xanthosine-c0 + Phosphate-c0 | c 8 | - | HLX50_11870 | -
Nicotinate D-ribonucleotide phosphohydrolase | Nicotinate ribonucleotide-c0 + H2O-c0 → Nicotinate D-ribonucleoside-c0 + Phosphate-c0 | c 8 | - | HLX50_08110 | -
5'-ribonucleotide phosphohydrolase | H2O-c0 + 5'-Ribonucleotide-c0 → H+-c0 + Phosphate-c0 + Ribonucleoside-c0 | c 8 | - | HLX50_16305 or HLX50_21220 or HLX50_21335 or HLX50_22975 | -
5'-nucleotidase (dIMP) (periplasm) | dIMP-c0 + H2O-c0 → Phosphate-c0 + Deoxyinosine-c0 | c 8 | - | HLX50_03260 or HLX50_14990 or HLX50_20295 or HLX50_22670 | -

Genes: HLX50_10950, HLX50_22350, HLX50_04650, HLX50_09600, HLX50_20965, HLX50_15205, HLX50_21835, HLX50_06855, HLX50_08465, HLX50_19205, HLX50_01015, HLX50_10805, HLX50_02015, HLX50_23655, HLX50_11870, HLX50_08110, HLX50_16305, HLX50_21220, HLX50_21335, HLX50_22975, HLX50_03260, HLX50_14990, HLX50_20295, HLX50_22670